Pantothenate and CoA biosynthesis in Denitrovibrio acetiphilus DSM 12809
Subsystem of KBase model GCF_000025725.1, a genome-scale metabolic model of Denitrovibrio acetiphilus DSM 12809. It holds 11 reactions and 8 genes.
The model file names no subsystems; reactions are grouped by the subsystem or pathway that their identifiers have in BiGG, VMH, KEGG or MetaCyc, so a group may be only a fragment of its pathway.

reaction | equation | compartment | EC | gene rule | PMID
rxn06023_c0: CoA:apo-[acyl-carrier-protein] pantetheinephosphotransferase | CoA + apo-ACP ⇌ Adenosine 3-5-bisphosphate + ACP | cytosol | 2.7.8.-, 2.7.8.7 | DACET_RS06535 | -
rxn12510_c0: ATP:pantothenate 4'-phosphotransferase | ATP + PAN ⇌ ADP + H+ + 4-phosphopantothenate | cytosol | 2.7.1.33 | DACET_RS06235 | -
rxn09177_c0: (R)-4'-Phosphopantothenate:L-cysteine ligase | CTP + L-Cysteine + 4-phosphopantothenate → PPi + CMP + 2 H+ + (R)-4'-Phosphopantothenoyl-L-cysteine | cytosol | 6.3.2.5 | DACET_RS07810 | -
rxn02341_c0: N-[(R)-4'-Phosphopantothenoyl]-L-cysteine carboxy-lyase | H+ + (R)-4'-Phosphopantothenoyl-L-cysteine → CO2 + Phosphopantetheine | cytosol | 4.1.1.36 | DACET_RS07810 | -
rxn02175_c0: ATP:pantetheine-4'-phosphate adenylyltransferase | ATP + Phosphopantetheine ⇌ PPi + Dephospho-CoA | cytosol | 2.7.7.3 | DACET_RS15220 | -
rxn00100_c0: ATP:dephospho-CoA 3'-phosphotransferase | ATP + Dephospho-CoA → ADP + CoA + H+ | cytosol | 2.7.1.24 | DACET_RS12150 | -
rxn12512_c0: (R)-4'-Phosphopantothenate:L-cysteine ligase | ATP + L-Cysteine + 4-phosphopantothenate → PPi + AMP + 2 H+ + (R)-4'-Phosphopantothenoyl-L-cysteine | cytosol | 6.3.2.5, 6.3.2.51 | DACET_RS07810 | -
rxn01790_c0: (R)-Pantoate:NADP+ 2-oxidoreductase | NADP + Pantoate ⇌ NADPH + H+ + 2-Dehydropantoate | cytosol | 1.1.1.169 | DACET_RS02095 | -
rxn00912_c0: 5,10-Methylenetetrahydrofolate:3-methyl-2-oxobutanoate hydroxymethyltransferase | H2O + 3-Methyl-2-oxobutanoate + 5-10-Methylenetetrahydrofolate ⇌ Tetrahydrofolate + 2-Dehydropantoate | cytosol | 2.1.2.11 | DACET_RS07190 | -
rxn02186_c0: 2,3-Dihydroxy-3-methylbutanoate:NADP+ oxidoreductase (isomerizing) | NADPH + H+ + ALCTT ⇌ NADP + 2,3-Dihydroxy-isovalerate | cytosol | 1.1.1.86 | DACET_RS02095 | -
rxn00898_c0: 2,3-Dihydroxy-3-methylbutanoate hydro-lyase | 2,3-Dihydroxy-isovalerate → H2O + 3-Methyl-2-oxobutanoate | cytosol | 4.2.1.9 | DACET_RS02080 | -

Genes: DACET_RS07810, DACET_RS02080, DACET_RS12150, DACET_RS15220, DACET_RS06535, DACET_RS06235, DACET_RS02095, DACET_RS07190